AGORA2 Bifidobacterium longum subsp longum F8, a genome-scale metabolic model of Bifidobacterium longum subsp longum F8: subsystems with one or two reactions

Butanoate metabolism
- 2-Oxoglutarate + proton + Nicotinamide adenine dinucleotide - reduced <=> 2-hydroxyglutarate + Nicotinamide adenine dinucleotide in the cytosol. 2-hydroxyglutarate dehydrogenase (EC 1.1.99.2), encoded by BIL_RS02185.
- Acetoacetyl-CoA + proton + Nicotinamide adenine dinucleotide phosphate - reduced => (S)-3-hydroxybutanoyl-CoA(4-) + Nicotinamide adenine dinucleotide phosphate in the cytosol. acetoacetyl-CoA reductase reversible, encoded by WP_044581072.1 or WP_044581072.1.

Zeatin biosynthesis
- ATP + Dimethylallyl diphosphate + proton <=> Isopentenyladenosine-5-triphosphate + Diphosphate in the cytosol. 2-Isopentenyl-diphosphate:ATP delta2-isopentenyltransferase, encoded by BIL_RS01490 or WP_015512004.1.
- ADP + Dimethylallyl diphosphate + proton <=> Isopnetenyladenosine-5-diphosphate + Diphosphate in the cytosol. 2-Isopentenyl-diphosphate:ADP delta2-isopentenyltransferase, encoded by WP_015512004.1 or BIL_RS01490.

Toluene degradation
- (Hydroxymethylphenyl)succinyl-CoA + Nicotinamide adenine dinucleotide <=> Benzoylsuccinyl-CoA + proton + Nicotinamide adenine dinucleotide - reduced in the cytosol. (3S)-3-Hydroxyacyl-CoA:NAD+ oxidoreductase, encoded by BIL_RS00460 or WP_012471763.1.
- 4-Methylmuconolactone <=> 3-Methylmuconolactone in the cytosol. 4-Carboxymethyl-4-methylbut-2-en-1,4-olide methylmutase, encoded by WP_010081100.1.

Aminobenzoate degradation
- anthranilate + ATP <=> N-Adenylylanthranilate + Diphosphate in the cytosol. ATP:anthranilate N-adenylyltransferase, encoded by WP_044580958.1 or BIL_RS08610.

Biotin metabolism
- Holocarboxylase (biotin covalent bound to Lys residue of apoC) + ATP + Bicarbonate => ADP + Carboxybiotin-carboxyl-carrier protein + proton + hydrogenphosphate in the cytosol. biotin-carboxyl-carrier-protein:carbon-dioxide ligase (ADP-forming), encoded by unknown genes and BIL_RS02405 and BIL_RS02405) or WP_007056365.1.

Atrazine degradation
- Biuret + Water <=> Allophanate + Ammonium in the cytosol. biuret amidohydrolase, encoded by BIL_RS07005 or WP_007056959.1 or BIL_RS04390 or BIL_RS01415.
- Biuret + Water + proton <=> Carbon dioxide + Ammonium + Urea in the cytosol. Biuret amidohydrolase, encoded by WP_007056959.1 or BIL_RS07005 or BIL_RS01415 or BIL_RS04390.

Steroid metabolism
- 25(S)-trihydroxycoprostanoyl-CoA + Nicotinamide adenine dinucleotide <=> 3a,7a-Dihydroxy-5b-24-oxocholestanoyl-CoA + proton + Nicotinamide adenine dinucleotide - reduced in the cytosol. 3alpha,7alpha,24-trihydroxy-5beta-cholestanoyl-CoA oxidoreductase (NAD), encoded by BIL_RS00460 or WP_012471763.1.

Diphthamide synthesis
- ATP + Ammonium + Peptide diphthine <=> ADP + proton + Peptide diphthamide + hydrogenphosphate in the cytosol. Diphthine:ammonia ligase (ADP-forming), encoded by WP_015512285.1.

Squalene and cholesterol synthesis
- Farnesyl diphosphate <=> alpha-Farnesene + Diphosphate in the cytosol. (2E,6E)-farnesyl-diphosphate diphosphate-lyase(alpha-farnesene-forming), encoded by BIL_RS05360 or WP_007052139.1.
- ATP + (R)-mevalonate => (R)-5-phosphonatomevalonate(3-) + ADP + proton in the cytosol. Mevalonate Kinase (ATP) Cytosol, encoded by BIL_RS01005.

Heparan sulfate degradation
- Water + Lactulose => D-Fructose + D-Galactose in the cytosol. B-galactosidase (Lactulose), encoded by 722911.3.550_12.peg or 722911.3.752_16.peg or 722911.3.856_16.peg.

Ascorbate and aldarate metabolism
- D-Galactarate => 5-Dehydro-4-deoxy-D-glucarate + Water in the cytosol. galactarate dehydratase (EC 4.2.1.42), encoded by BIL_RS02835 or WP_015512080.1.

tRNA Charging
- L-Glutamyl-tRNA(Glu) + proton + Nicotinamide adenine dinucleotide phosphate - reduced => L-Glutamate 1-semialdehyde + Nicotinamide adenine dinucleotide phosphate + tRNA (Glu) in the cytosol. glutamyl-tRNA reductase (EC 1.2.1.70), no gene assigned.
- ATP + L-glutamate + tRNA (Glu) => AMP + L-Glutamyl-tRNA(Glu) + Diphosphate in the cytosol. Glutamyl-tRNA synthetase (EC 6.1.1.17), encoded by BIL_RS08760.

Geraniol degradation
- Water + Nicotinamide adenine dinucleotide + trans-Citral <=> Geranic acid + 2 proton + Nicotinamide adenine dinucleotide - reduced in the cytosol. geranial:NAD+ oxidoreductase, encoded by WP_007051614.1 or BIL_RS08860.
- 3-Hydroxy-5-methylhex-4-enoyl-CoA + Nicotinamide adenine dinucleotide <=> 5-Methyl-3-oxo-4-hexenoyl-CoA + proton + Nicotinamide adenine dinucleotide - reduced in the cytosol. 3-hydroxy-5-methylhex-4-enoyl-CoA:NAD+ oxidoreductase, encoded by WP_012471763.1 or BIL_RS00460.

Tetrahydrobiopterin metabolism
- GTP + Water => 7,8-dihydroneopterin 3-triphosphate(4-) + Formate + proton in the cytosol. GTP Cyclohydrolase I (EC 3.5.4.16), encoded by 722911.3.1176_1.peg.

Glycosphingolipid metabolism
- gibberellin A1(1-) + Water => GA2 + D-Galactose in the cytosol. Beta-Galactosidase (EC 3.2.1.23), encoded by WP_010080952.1 or BIL_RS00970 or BIL_RS00965 or BIL_RS06925 or WP_008782890.1 or WP_015512346.1 or BIL_RS07430 or BIL_RS05930 or WP_010080953.1.

Bile acid synthesis
- 3a,7a-Dihydroxy-5b-24-oxocholestanoyl-CoA + Coenzyme A => chenodeoxycholoyl coenzyme a + Propanoyl-CoA in the cytosol. Propanoyl Coenzyme A C-Acyltransferase cytosolic, encoded by BIL_RS01355 or WP_010080813.1 or BIL_RS06460 or BIL_RS06455 or BIL_RS01275.
- Nicotinamide adenine dinucleotide + 5beta-cholestane-3alpha,7alpha,26-triol <=> proton + Nicotinamide adenine dinucleotide - reduced + 3alpha,7alpha-dihydroxy-5beta-cholestan-26-al in the cytosol. Alcohol Dehydrogenase Bile Acid Biosynthesis, encoded by BIL_RS02145 or WP_007052607.1.

Selenoamino acid metabolism
- Water + selenomethionine <=> 2-Oxobutanoate + Methaneselenol + Ammonium in the cytosol. Cystathionine Gamma-Lyase (EC 4.4.1.1), encoded by 722911.3.66.peg.
- Selenohomocysteine + L-serine => Water + Selenocystathionine in the cytosol. Selanocystathionine Beta-Synthase (EC 4.2.1.22), encoded by WP_015512339.1 or BIL_RS06865.

Histone phosphorylation
- Protein serine <=> [Protein]-D-serine in the cytosol. [Protein]-L-serine epimerase, encoded by BIL_RS00310 or WP_015511948.1.
- ATP + Protein histidine => ADP + proton + Protein N-pros-phosphohistidine in the cytosol. ATP:protein-L-histidine N(pi)-phosphotransferase, encoded by BIL_RS05895 or WP_007052028.1.

Limonene and pinene degradation
- cis-2-Methyl-5-isopropylhexa-2,5-dienal + Water + Nicotinamide adenine dinucleotide <=> cis-2-Methyl-5-isopropylhexa-2,5-dienoic acid + 2 proton + Nicotinamide adenine dinucleotide - reduced in the cytosol. cis-2-Methyl-5-isopropylhexa-2,5-dienal dehydrogenase, encoded by WP_007051614.1 or BIL_RS08860.
- Water + Nicotinamide adenine dinucleotide + trans-2-Methyl-5-isopropylhexa-2,5-dienal <=> 2 proton + Nicotinamide adenine dinucleotide - reduced + trans-2-Methyl-5-isopropylhexa-2,5-dienoic acid in the cytosol. trans-2-Methyl-5-isopropylhexa-2,5-dienal dehydrogenase, encoded by WP_007051614.1 or BIL_RS08860.

Primary amine metabolism
- Water + N-Methyl-2-oxoglutaramate <=> 2-Oxoglutarate + methylammonium in the cytosol. N-Methyl-2-oxoglutaramate methylamidohydrolase, encoded by WP_007052353.1 or WP_044580861.1.

O-glycan degradation
- GT1b + Water => N-acetylneuraminate + GD1b in the cytosol. Sialidase, Cytosol (Neu2), encoded by WP_007057340.1 or BIL_RS03425 or BIL_RS09790 or BIL_RS09770 or WP_044580802.1.

Cyanoamino acid metabolism
- (Z)-Phenylacetaldehyde oxime <=> Benzyl cyanide + Water in the cytosol. (Z)-phenylacetaldehyde-oxime hydro-lyase, encoded by BIL_RS06825 or WP_015512334.1.

Oxidative phosphorylation
- Water + Diphosphate => proton + 2 hydrogenphosphate in the cytosol. Inorganic Diphosphatase (EC 3.6.1.1), encoded by BIL_RS08375 or WP_007054759.1.

Lipoate metabolism
- ATP + Lipoate <=> lipoyl-AMP(1-) + Diphosphate in the cytosol. RE1944 (EC 2.3.1.65), encoded by BIL_RS07175.

Taurine and hypotaurine metabolism
- L-arginine + Taurine <=> Ornithine + Taurocyamine in the cytosol. L-arginine:taurine amidinotransferase, encoded by WP_007056065.1 or BIL_RS04575.

ROS detoxification
- Hydrogen peroxide + Reduced thioredoxin => 2 Water + Oxidized thioredoxin in the cytosol. hydrogen peroxide reductase (thioredoxin) (EC 1.11.1.7), encoded by WP_015512440.1 or BIL_RS07215.

Others
- ATP + Dephospho-CoA + proton <=> Adenine + 2-(5-triphosphoribosyl)-3-dephospho-CoA in the cytosol. triphosphoribosyl-dephospho-CoA synthase, encoded by WP_007053093.1 or BIL_RS02720.
- Water + Peptide-L-methionine + Oxidized thioredoxin <=> Peptide-L-methionine (R)-S-oxide + Reduced thioredoxin in the cytosol. Peptide-methionine thioredoxin-disulfide S-oxidoreductase, encoded by BIL_RS09250 or WP_014485965.1.